Biosynthesis of secondary metabolites - Corallococcus coralloides (part 2 of 3)
KEGG pathway ccx01110
Organism: Corallococcus coralloides (Prokaryotes > Bacteria > Myxococcota > Corallococcus)
Derived from the reference map by orthology, which does not show that the pathway is active here.

C5 isoprenoid biosynthesis, mevalonate pathway (module M00095, partly present):
(6) (R)-5-Diphosphomevalonate <=> Isopentenyl diphosphate. ATP + (R)-5-Diphosphomevalonate <=> ADP + Orthophosphate + Isopentenyl diphosphate + CO2 (R01121, EC 4.1.1.33). Catalysed by diphosphomevalonate decarboxylase: mvaD (COCOR_02448).
(7) Isopentenyl diphosphate <=> Dimethylallyl diphosphate (R01123, EC 5.3.3.2). Catalysed by isopentenyl-diphosphate Delta-isomerase: fni (COCOR_02445).

Ornithine-ammonia cycle (module M00978, partly present):
(1) Ammonia <=> L-Glutamine. ATP + L-Glutamate + Ammonia <=> ADP + Orthophosphate + L-Glutamine (R00253, EC 6.3.1.2). Catalysed by glutamine synthetase: glnA (COCOR_00825), glnA1 (COCOR_06120).
(2) L-Glutamine <=> Carbamoyl phosphate. 2 ATP + L-Glutamine + HCO3- + H2O <=> 2 ADP + Orthophosphate + L-Glutamate + Carbamoyl phosphate (R00575, EC 6.3.5.5). Catalysed by carbamoyl-phosphate synthase large subunit: carB (COCOR_03257); carbamoyl-phosphate synthase small subunit: carA (COCOR_04530).
(3) Carbamoyl phosphate <=> L-Citrulline. Reaction R01398. No gene is listed for this step.
(4) L-Citrulline <=> N-(L-Arginino)succinate. ATP + L-Citrulline + L-Aspartate <=> AMP + Diphosphate + N-(L-Arginino)succinate (R01954, EC 6.3.4.5). Catalysed by argininosuccinate synthase: argG (COCOR_02386).
(5) N-(L-Arginino)succinate <=> L-Arginine. N-(L-Arginino)succinate <=> Fumarate + L-Arginine (R01086, EC 4.3.2.1). Catalysed by argininosuccinate lyase: argH (COCOR_02387).
(6) L-Arginine <=> CO2 + Ammonia. L-Arginine + 2 H2O <=> L-Ornithine + CO2 + 2 Ammonia (R13308, EC 3.5.3.27). Catalysed by arginine dihydrolase: COCOR_07474.

Ergothioneine biosynthesis, bacteria, histidine => ergothioneine (module M01062, partly present):
(1) L-Glutamate + L-Cysteine => gamma-L-Glutamyl-L-cysteine. ATP + L-Glutamate + L-Cysteine <=> ADP + Orthophosphate + gamma-L-Glutamyl-L-cysteine (R00894, EC 6.3.2.2). Catalysed by glutamate---cysteine ligase: gshA (COCOR_06316).
(2) New starting compound: L-Histidine => Hercynine. L-Histidine + 3 S-Adenosyl-L-methionine + H+ <=> Hercynine + 3 S-Adenosyl-L-homocysteine (R01169, EC 2.1.1.44). Catalysed by L-histidine Nalpha-methyltransferase: COCOR_08068.
(3) gamma-L-Glutamyl-L-cysteine + Hercynine => gamma-L-Glutamyl-S-(hercyn-2-yl)-L-cysteine S-oxide. Hercynine + gamma-L-Glutamyl-L-cysteine + Oxygen <=> gamma-L-Glutamyl-S-(hercyn-2-yl)-L-cysteine S-oxide + H2O (R11013, EC 1.14.99.50). Catalysed by gamma-glutamyl hercynylcysteine S-oxide synthase: COCOR_08067.
(4) gamma-L-Glutamyl-S-(hercyn-2-yl)-L-cysteine S-oxide => S-(Hercyn-2-yl)-L-cysteine S-oxide. Reaction R11021. No gene is listed for this step.
(5) S-(Hercyn-2-yl)-L-cysteine S-oxide => Ergothioneine. Reaction R11023. No gene is listed for this step.

Further reactions:
trans,trans-Farnesyl diphosphate <=> Presqualene diphosphate. 2 trans,trans-Farnesyl diphosphate <=> Diphosphate + Presqualene diphosphate (R00702, EC 2.5.1.21, 2.5.1.96). Catalysed by farnesyl-diphosphate farnesyltransferase: COCOR_05517; 4,4'-diapophytoene synthase: crtB1 (COCOR_01776).
Presqualene diphosphate <=> Squalene. Presqualene diphosphate + NADPH + H+ <=> Diphosphate + Squalene + NADP+ (R02872, EC 2.5.1.21). Catalysed by farnesyl-diphosphate farnesyltransferase: COCOR_05517.
Squalene <=> (S)-2,3-Epoxysqualene. Squalene + Oxygen + [Reduced NADPH---hemoprotein reductase] <=> (S)-2,3-Epoxysqualene + [Oxidized NADPH---hemoprotein reductase] + H2O (R02874, EC 1.14.14.17). Catalysed by squalene monooxygenase: ubiF (COCOR_01775).
OPC8-CoA <=> trans-2-Enoyl-OPC8-CoA. OPC8-CoA + FAD <=> trans-2-Enoyl-OPC8-CoA + FADH2 (R07888, EC 1.3.3.6). Catalysed by acyl-CoA oxidase: mmgC3 (COCOR_07019).
3-Oxo-OPC8-CoA <=> OPC6-CoA. OPC6-CoA + Acetyl-CoA <=> CoA + 3-Oxo-OPC8-CoA (R07891, EC 2.3.1.16). Catalysed by acetyl-CoA acyltransferase: fadI, fadA2.
OPC6-CoA <=> trans-2-Enoyl-OPC6-CoA. OPC6-CoA + FAD <=> trans-2-Enoyl-OPC6-CoA + FADH2 (R07892, EC 1.3.3.6). Catalysed by acyl-CoA oxidase: mmgC3.
3-Oxo-OPC6-CoA <=> OPC4-CoA. OPC4-CoA + Acetyl-CoA <=> CoA + 3-Oxo-OPC6-CoA (R07895, EC 2.3.1.16). Catalysed by acetyl-CoA acyltransferase: fadI, fadA2.
OPC4-CoA <=> trans-2-Enoyl-OPC4-CoA. OPC4-CoA + FAD <=> trans-2-Enoyl-OPC4-CoA + FADH2 (R07896, EC 1.3.3.6). Catalysed by acyl-CoA oxidase: mmgC3.
3-Oxo-OPC4-CoA <=> (+)-7-Isojasmonic acid CoA. (+)-7-Isojasmonic acid CoA + Acetyl-CoA <=> CoA + 3-Oxo-OPC4-CoA (R07899, EC 2.3.1.16). Catalysed by acetyl-CoA acyltransferase: fadI, fadA2.
(S)-3-Hydroxy-3-methylglutaryl-CoA <=> (R)-Mevalonate. (R)-Mevalonate + CoA + 2 NAD+ <=> (S)-3-Hydroxy-3-methylglutaryl-CoA + 2 NADH + 2 H+ (R02081, EC 1.1.1.88). Catalysed by hydroxymethylglutaryl-CoA reductase: mvaA (COCOR_02446).
Pyruvate <=> (S)-2-Acetolactate. (S)-2-Acetolactate + CO2 <=> 2 Pyruvate (R00226, EC 2.2.1.6). Catalysed by acetolactate synthase I/II/III large subunit: alsS (COCOR_02279), ilvB (COCOR_03787).
2-Oxobutanoate <=> (S)-2-Aceto-2-hydroxybutanoate. Pyruvate + 2-Oxobutanoate <=> (S)-2-Aceto-2-hydroxybutanoate + CO2 (R08648, EC 2.2.1.6). Catalysed by acetolactate synthase I/II/III large subunit: alsS, ilvB.
(S)-3-Methyl-2-oxopentanoic acid <=> L-Isoleucine. L-Isoleucine + 2-Oxoglutarate <=> (S)-3-Methyl-2-oxopentanoic acid + L-Glutamate (R02199, EC 2.6.1.42). Catalysed by branched-chain amino acid aminotransferase: ilvE.
2-Methoxy-6-all-trans-polyprenyl-1,4-benzoquinol <=> 5-Methoxy-2-methyl-3-(all-trans-polyprenyl)benzene-1,4-diol. S-Adenosyl-L-methionine + 2-Methoxy-6-all-trans-polyprenyl-1,4-benzoquinol <=> S-Adenosyl-L-homocysteine + 5-Methoxy-2-methyl-3-(all-trans-polyprenyl)benzene-1,4-diol (R09737, EC 2.1.1.201). Catalysed by demethylmenaquinone methyltransferase / 2-methoxy-6-polyprenyl-1,4-benzoquinol methylase: ubiE.
3,4-Dihydroxy-L-phenylalanine <=> 4,5-seco-Dopa. 3,4-Dihydroxy-L-phenylalanine + Oxygen <=> 4,5-seco-Dopa (R08836, EC 1.13.11.-). Catalysed by 4,5-DOPA dioxygenase extradiol: ygiD1 (COCOR_06403).
D-Fructose 6-phosphate <=> D-Mannose 6-phosphate. D-Mannose 6-phosphate <=> D-Fructose 6-phosphate (R00772, EC 5.3.1.8). Catalysed by mannose-6-phosphate isomerase: COCOR_04539.
D-Mannose 6-phosphate <=> D-Mannose 1-phosphate (R01818, EC 5.4.2.8). Catalysed by phosphomannomutase: pgcA (COCOR_06194); phosphomannomutase / phosphoglucomutase: algC (COCOR_07094).
D-Mannose 1-phosphate <=> GDP-mannose. GTP + D-Mannose 1-phosphate <=> Diphosphate + GDP-mannose (R00885, EC 2.7.7.13). Catalysed by mannose-1-phosphate guanylyltransferase: strD (COCOR_06047); mannose-1-phosphate guanylyltransferase: manAC (COCOR_07096).
Isopenicillin N <=> Penicillin N (R04147, EC 5.1.1.17). Catalysed by isopenicillin-N epimerase: cefD (COCOR_06250).
D-Glyceraldehyde 3-phosphate + Pyruvate <=> 1-Deoxy-D-xylulose 5-phosphate. Pyruvate + D-Glyceraldehyde 3-phosphate <=> 1-Deoxy-D-xylulose 5-phosphate + CO2 (R05636, EC 2.2.1.7). Catalysed by 1-deoxy-D-xylulose-5-phosphate synthase: dxs (COCOR_04847).
Anthraniloyl-CoA <=> 2-Methylquinolin-4-ol. Anthraniloyl-CoA + 2 Malonyl-CoA <=> 2-Methylquinolin-4-ol + 3 CO2 + 3 CoA (R12049, EC 2.3.1.-). Catalysed by acyl carrier protein: acpP (COCOR_02627), COCOR_05852, acpP1 (COCOR_05853), acp (COCOR_07207).
Indoleglycerol phosphate <=> Indole. Indoleglycerol phosphate <=> Indole + D-Glyceraldehyde 3-phosphate (R02340, EC 4.2.1.20). Catalysed by tryptophan synthase alpha chain: trpA; tryptophan synthase beta chain: trpB.
L-Methionine <=> S-Adenosyl-L-methionine. Orthophosphate + Diphosphate + S-Adenosyl-L-methionine <=> ATP + L-Methionine + H2O (R00177, EC 2.5.1.6). Catalysed by S-adenosylmethionine synthetase: metK (COCOR_07116).
L-4-Hydroxyphenylglycine + L-Arginine + L-Serine <=> Nocardicin G. 5 ATP + 3 L-4-Hydroxyphenylglycine + L-Arginine + L-Serine + H2O <=> 5 AMP + 5 Diphosphate + Nocardicin G + L-4-Hydroxyphenylglycyl-L-arginine (R10880). Catalysed by MbtH protein: COCOR_04933.
Lycopene <=> 1-Hydroxy-1,2-dihydrolycopene. Lycopene + H2O <=> 1-Hydroxy-1,2-dihydrolycopene (R07519, EC 4.2.1.131). Catalysed by carotenoid 1,2-hydratase: crtC (COCOR_00783).
Anhydrorhodovibrin <=> Rhodovibrin. Anhydrorhodovibrin + H2O <=> Rhodovibrin (R07522, EC 4.2.1.131). Catalysed by carotenoid 1,2-hydratase: crtC.
gamma-Carotene <=> 1'-Hydroxy-gamma-carotene. gamma-Carotene + H2O <=> 1'-Hydroxy-gamma-carotene (R07516, EC 4.2.1.131). Catalysed by carotenoid 1,2-hydratase: crtC.
beta-Carotene <=> Echinenone. beta-Carotene + 2 Reduced acceptor + 2 Oxygen <=> Echinenone + 2 Acceptor + 3 H2O (R05345, EC 1.14.99.63). Catalysed by beta-carotene/zeaxanthin 4-ketolase: crtW (COCOR_06583).
Echinenone <=> Canthaxanthin. Echinenone + 2 Reduced acceptor + 2 Oxygen <=> Canthaxanthin + 2 Acceptor + 3 H2O (R07563, EC 1.14.99.63). Catalysed by beta-carotene/zeaxanthin 4-ketolase: crtW.
Chorismate <=> Prephenate (R01715, EC 5.4.99.5). Catalysed by chorismate mutase / prephenate dehydratase: pheA (COCOR_02969).
Prephenate <=> Phenylpyruvate. Prephenate <=> Phenylpyruvate + H2O + CO2 (R01373, EC 4.2.1.51). Catalysed by prephenate dehydratase: pheA1 (COCOR_02968); chorismate mutase / prephenate dehydratase: pheA.
Phenylpyruvate <=> L-Phenylalanine. L-Phenylalanine + 2-Oxoglutarate <=> Phenylpyruvate + L-Glutamate (R00694, EC 2.6.1.1, 2.6.1.9). Catalysed by aspartate aminotransferase: aatB (COCOR_00470), aatA (COCOR_03253); histidinol-phosphate aminotransferase: hisC, hisC1.
L-Arogenate <=> L-Phenylalanine. L-Arogenate <=> L-Phenylalanine + H2O + CO2 (R00691, EC 4.2.1.51). Catalysed by prephenate dehydratase: pheA1; chorismate mutase / prephenate dehydratase: pheA.
Presqualene diphosphate <=> 4,4'-Diapophytoene. Presqualene diphosphate <=> 4,4'-Diapophytoene + Diphosphate (R09793, EC 2.5.1.96). Catalysed by 4,4'-diapophytoene synthase: crtB1.
trans,trans-Farnesyl diphosphate <=> di-trans,poly-cis-Undecaprenyl diphosphate. trans,trans-Farnesyl diphosphate + 8 Isopentenyl diphosphate <=> di-trans,poly-cis-Undecaprenyl diphosphate + 8 Diphosphate (R06447, EC 2.5.1.31). Catalysed by undecaprenyl diphosphate synthase: uppS (COCOR_05535).
trans,trans-Farnesyl diphosphate <=> (1E,4S,5E,7R)-Germacra-1(10),5-dien-11-ol. trans,trans-Farnesyl diphosphate + H2O <=> (1E,4S,5E,7R)-Germacra-1(10),5-dien-11-ol + Diphosphate (R07647, EC 4.2.3.22). Catalysed by germacradienol/geosmin synthase: cyc2 (COCOR_07379).
(1E,4S,5E,7R)-Germacra-1(10),5-dien-11-ol <=> Geosmin. (1E,4S,5E,7R)-Germacra-1(10),5-dien-11-ol + H2O <=> Geosmin + Acetone (R09487, EC 4.1.99.16). Catalysed by germacradienol/geosmin synthase: cyc2.
Acyl-carrier protein + Malonyl-CoA <=> Malonyl-[acyl-carrier protein]. Malonyl-CoA + Acyl-carrier protein <=> CoA + Malonyl-[acyl-carrier protein] (R01626, EC 2.3.1.39). Catalysed by [acyl-carrier-protein] S-malonyltransferase: fabD (COCOR_02625).
Ultra-long-chain mono-unsaturated trans-2-enoyl-[acyl-carrier protein] <=> Ultra-long-chain mono-unsaturated acyl-[acyl-carrier protein]. Ultra-long-chain mono-unsaturated acyl-[acyl-carrier protein] + NAD+ <=> Ultra-long-chain mono-unsaturated trans-2-enoyl-[acyl-carrier protein] + NADH + H+ (R13269, EC 1.3.1.118). Catalysed by meromycolic acid enoyl-[acyl-carrier protein] reductase: inhA (COCOR_06568).
Ultra-long-chain di-unsaturated trans-2-enoyl-[acyl-carrier protein] <=> Ultra-long-chain di-unsaturated acyl-[acyl-carrier protein]. Ultra-long-chain di-unsaturated acyl-[acyl-carrier protein] + NAD+ <=> Ultra-long-chain di-unsaturated trans-2-enoyl-[acyl-carrier protein] + NADH + H+ (R13273, EC 1.3.1.118). Catalysed by meromycolic acid enoyl-[acyl-carrier protein] reductase: inhA.
Acetyl-CoA <=> Malonyl-CoA. ATP + Acetyl-CoA + HCO3- <=> ADP + Orthophosphate + Malonyl-CoA (R00742, EC 6.4.1.2). Catalysed by acetyl-CoA carboxylase, biotin carboxylase subunit: pccA (COCOR_01072), accC (COCOR_06086), accC2 (COCOR_06267); acetyl-CoA carboxylase carboxyl transferase subunit alpha: accA (COCOR_03903); acetyl-CoA carboxylase carboxyl transferase subunit beta: accD (COCOR_05333); acetyl-CoA carboxylase biotin carboxyl carrier protein: COCOR_06085, accB1 (COCOR_06268).
Acetaldehyde <=> Acetate. Acetaldehyde + NAD+ + H2O <=> Acetate + NADH + H+ (R00710, EC 1.2.1.3). Catalysed by aldehyde dehydrogenase (NAD+): alkH (COCOR_00535), alkH1 (COCOR_00536), ywdH (COCOR_02167), dhaS (COCOR_06121); alcohol / (R,R)-butanediol / aldehyde dehydrogenase: adh (COCOR_06735).
Acetate <=> Acetyl-CoA. ATP + Acetate + CoA <=> AMP + Diphosphate + Acetyl-CoA (R00235, EC 6.2.1.1). Catalysed by acetyl-CoA synthetase: ytcI (COCOR_00905), acsA (COCOR_05520), acsA1 (COCOR_06380).
Propanoyl-CoA + Acetyl-CoA <=> 2-Methylacetoacetyl-CoA. Propanoyl-CoA + Acetyl-CoA <=> CoA + 2-Methylacetoacetyl-CoA (R00927, EC 2.3.1.16). Catalysed by acetyl-CoA acyltransferase: fadI, fadA2.
cis-beta-D-Glucosyl-2-hydroxycinnamate <=> cis-2-Hydroxycinnamate. cis-beta-D-Glucosyl-2-hydroxycinnamate + H2O <=> cis-2-Hydroxycinnamate + D-Glucose (R04998, EC 3.2.1.21). Catalysed by beta-glucosidase: bglA1 (COCOR_03973), bglA2 (COCOR_06917).
Acetaldehyde <=> Acetate. Acetaldehyde + NADP+ + H2O <=> Acetate + NADPH + H+ (R00711, EC 1.2.1.-). Catalysed by aldehyde dehydrogenase: aldB (COCOR_00596).
Malonyl-CoA <=> Dodecanoyl-[acyl-carrier protein]. Malonyl-CoA + Acetyl-CoA <=> Dodecanoyl-[acyl-carrier protein] (R11671). Catalysed by 3-oxoacyl-[acyl-carrier protein] reductase: ykvO (COCOR_00153), ywfH (COCOR_00865), fabG4 (COCOR_02069), fabG (COCOR_02626), gdhII (COCOR_03532), fabG7 (COCOR_04577), fabG8 (COCOR_05866), fabG3 (COCOR_07830), ygfF (COCOR_07894); [acyl-carrier-protein] S-malonyltransferase: fabD.
L-Aspartate <=> Oxaloacetate. L-Aspartate + 2-Oxoglutarate <=> Oxaloacetate + L-Glutamate (R00355, EC 2.6.1.1). Catalysed by aspartate aminotransferase: aatB, aatA.
Pyruvate <=> Phosphoenolpyruvate. ATP + Pyruvate + H2O <=> AMP + Phosphoenolpyruvate + Orthophosphate (R00199, EC 2.7.9.2). Catalysed by pyruvate, water dikinase: ppsA (COCOR_06732).
Pyruvate <=> Phosphoenolpyruvate. ATP + Pyruvate <=> ADP + Phosphoenolpyruvate (R00200, EC 2.7.1.40). Catalysed by pyruvate kinase: pyk1 (COCOR_04528), pyk (COCOR_06913).
Pyruvate <=> Acetyl-CoA. Pyruvate + CoA + NAD+ <=> Acetyl-CoA + CO2 + NADH + H+ (R00209, EC 1.2.1.104). Catalysed by pyruvate dehydrogenase E1 component subunit alpha: pdhA (COCOR_05378); pyruvate dehydrogenase E1 component subunit beta: pdhB (COCOR_05377); dihydrolipoyl dehydrogenase: lpdA; pyruvate dehydrogenase E2 component (dihydrolipoyllysine-residue acetyltransferase): pdhC1 (COCOR_03727), pdhC (COCOR_05376).
Oxaloacetate <=> Phosphoenolpyruvate. GTP + Oxaloacetate <=> GDP + Phosphoenolpyruvate + CO2 (R00431, EC 4.1.1.32). Catalysed by phosphoenolpyruvate carboxykinase (GTP): pckG (COCOR_01172).
Oxaloacetate <=> Phosphoenolpyruvate. ITP + Oxaloacetate <=> IDP + Phosphoenolpyruvate + CO2 (R00726, EC 4.1.1.32). Catalysed by phosphoenolpyruvate carboxykinase (GTP): pckG.
Dopamine <=> 3,4-Dihydroxyphenylacetaldehyde. Dopamine + H2O + Oxygen <=> 3,4-Dihydroxyphenylacetaldehyde + Ammonia + Hydrogen peroxide (R04300, EC 1.4.3.4). Catalysed by monoamine oxidase: aofH (COCOR_00756).
L-Tyrosine <=> 3-(4-Hydroxyphenyl)pyruvate. L-Tyrosine + 2-Oxoglutarate <=> 3-(4-Hydroxyphenyl)pyruvate + L-Glutamate (R00734, EC 2.6.1.1, 2.6.1.9). Catalysed by aspartate aminotransferase: aatB, aatA; histidinol-phosphate aminotransferase: hisC, hisC1.
all-trans-Neurosporene <=> Chloroxanthin. all-trans-Neurosporene + H2O <=> Chloroxanthin (R07532, EC 4.2.1.131). Catalysed by carotenoid 1,2-hydratase: crtC.
Spheroidene <=> Hydroxyspheroidene. Spheroidene + H2O <=> Hydroxyspheroidene (R07536, EC 4.2.1.131). Catalysed by carotenoid 1,2-hydratase: crtC.
Spheroidenone <=> Hydroxyspheroidenone. Spheroidenone + H2O <=> Hydroxyspheroidenone (R07539, EC 4.2.1.131). Catalysed by carotenoid 1,2-hydratase: crtC.
Dimethylallyl diphosphate <=> tRNA containing 6-isopentenyladenosine. Dimethylallyl diphosphate + tRNA adenine <=> Diphosphate + tRNA containing 6-isopentenyladenosine (R01122, EC 2.5.1.75). Catalysed by tRNA dimethylallyltransferase: miaA (COCOR_04272).
N6-(Delta2-Isopentenyl)-adenine <=> Adenine. N6-(Delta2-Isopentenyl)-adenine + H2O + Acceptor <=> Adenine + 3-Methyl-2-butenal + Reduced acceptor (R05708, EC 1.5.99.12). Catalysed by cytokinin dehydrogenase: fas5 (COCOR_02895).
Menaquinone <=> Menaquinol. Menaquinone + H+ + NADH <=> Menaquinol + NAD+ (R02964, EC 1.6.5.2). Catalysed by NAD(P)H dehydrogenase (quinone): qorB (COCOR_03142), qorB1 (COCOR_07716), qorB2 (COCOR_07721).
Isochorismate <=> (2S,3S)-2,3-Dihydro-2,3-dihydroxybenzoate. Isochorismate + H2O <=> (2S,3S)-2,3-Dihydro-2,3-dihydroxybenzoate + Pyruvate (R03037, EC 3.3.2.1). Catalysed by bifunctional isochorismate lyase / aryl carrier protein: mxcF (COCOR_04376).
(2S,3S)-2,3-Dihydro-2,3-dihydroxybenzoate <=> 2,3-Dihydroxybenzoate. (2S,3S)-2,3-Dihydro-2,3-dihydroxybenzoate + NAD+ <=> 2,3-Dihydroxybenzoate + NADH + H+ (R01505, EC 1.3.1.28). Catalysed by 2,3-dihydro-2,3-dihydroxybenzoate dehydrogenase: dhbA (COCOR_04373).
2,3-Dihydroxybenzoate <=> Enterochelin. 6 ATP + 3 2,3-Dihydroxybenzoate + 3 L-Serine <=> Enterochelin + 6 AMP + 6 Diphosphate (R07644, EC 6.3.2.14). Catalysed by bifunctional isochorismate lyase / aryl carrier protein: mxcF; 2,3-dihydroxybenzoate---[aryl-carrier protein] ligase: dhbE (COCOR_04375).
Phylloquinol <=> Phylloquinone. Phylloquinone + NADH + H+ <=> Phylloquinol + NAD+ (R03816, EC 1.6.5.2). Catalysed by NAD(P)H dehydrogenase (quinone): qorB, qorB1, qorB2.
L-Valine <=> 3-Methyl-2-oxobutanoic acid. L-Valine + Pyruvate <=> 3-Methyl-2-oxobutanoic acid + L-Alanine (R01215, EC 2.6.1.66). Catalysed by alanine-synthesizing transaminase: aspC (COCOR_01169).
2-Oxoglutarate <=> Succinyl-CoA. 2-Oxoglutarate + CoA + NAD+ <=> Succinyl-CoA + CO2 + NADH + H+ (R08549, EC 1.2.1.105). Catalysed by 2-oxoglutarate dehydrogenase E1 component: sucA (COCOR_06569); dihydrolipoyl dehydrogenase: lpdA; 2-oxoglutarate dehydrogenase E2 component (dihydrolipoamide succinyltransferase): sucB (COCOR_06570).
L-Glutamate <=> 2-Oxoglutarate. 2 L-Glutamate + NADP+ <=> L-Glutamine + 2-Oxoglutarate + NADPH + H+ (R00114, EC 1.4.1.13). Catalysed by glutamate synthase (NADPH) large chain: gltB1 (COCOR_00944); glutamate synthase (NADPH) small chain: gltB (COCOR_00943).
L-Glutamate <=> L-Glutamyl 5-phosphate. ATP + L-Glutamate <=> ADP + L-Glutamyl 5-phosphate (R00239, EC 2.7.2.11). Catalysed by glutamate 5-kinase: proB (COCOR_01247).
N-Acetyl-L-glutamate <=> N-Acetyl-L-glutamate 5-phosphate. ATP + N-Acetyl-L-glutamate <=> ADP + N-Acetyl-L-glutamate 5-phosphate (R02649, EC 2.7.2.8). Catalysed by acetylglutamate kinase: argB1 (COCOR_02389).
Links L-2,4-Diaminobutanoate and 1,3-Diaminopropane. L-2,4-Diaminobutanoate <=> 1,3-Diaminopropane + CO2 (R07650, EC 4.1.1.86). Catalysed by L-2,4-diaminobutyrate decarboxylase: ddc (COCOR_07385).
Uroporphyrinogen I <=> Coproporphyrinogen I. Uroporphyrinogen I <=> Coproporphyrinogen I + 4 CO2 (R04972, EC 4.1.1.37). Catalysed by uroporphyrinogen decarboxylase: hemE.
Coproporphyrinogen III <=> Coproporphyrin III. Coproporphyrinogen III + 3 Oxygen <=> Coproporphyrin III + 3 Hydrogen peroxide (R04178, EC 1.3.3.15). Catalysed by protoporphyrinogen/coproporphyrinogen III oxidase: hemG.
Heme <=> Heme O. Heme + H2O + trans,trans-Farnesyl diphosphate <=> Heme O + Diphosphate (R07411, EC 2.5.1.141). Catalysed by heme o synthase: ctaB (COCOR_02250).
Heme O <=> Heme A. Heme O + H2O + 2 Acceptor <=> Heme A + 2 Reduced acceptor (R07412, EC 1.17.99.9). Catalysed by heme a synthase: ctaA (COCOR_00518).
Heme <=> Biliverdin. Heme + 6 Reduced ferredoxin + 3 Oxygen + 6 H+ <=> Biliverdin + Fe2+ + CO + 6 Oxidized ferredoxin + 3 H2O (R11579, EC 1.14.15.20). Catalysed by heme oxygenase (biliverdin-producing, ferredoxin): pbsA1 (COCOR_04338).
3-Phospho-D-glycerate <=> 3-Phospho-D-glyceroyl phosphate. ATP + 3-Phospho-D-glycerate <=> ADP + 3-Phospho-D-glyceroyl phosphate (R01512, EC 2.7.2.3). Catalysed by phosphoglycerate kinase: pgk (COCOR_05245).
3-Phospho-D-glycerate <=> 3-Phosphonooxypyruvate. 3-Phospho-D-glycerate + NAD+ <=> 3-Phosphonooxypyruvate + NADH + H+ (R01513, EC 1.1.1.95). Catalysed by D-3-phosphoglycerate dehydrogenase / 2-oxoglutarate reductase: serA (COCOR_06971).
L-Serine <=> Pyruvate. L-Serine <=> Pyruvate + Ammonia (R00220, EC 4.3.1.17, 4.3.1.19). Catalysed by L-serine dehydratase: sdaA (COCOR_06650); threonine dehydratase: ilvA (COCOR_06399).
L-Serine <=> O-Phospho-L-serine. O-Phospho-L-serine + H2O <=> L-Serine + Orthophosphate (R00582, EC 3.1.3.3). Catalysed by phosphoserine phosphatase: serB (COCOR_01028).
O-Phospho-L-serine <=> 3-Phosphonooxypyruvate. O-Phospho-L-serine + 2-Oxoglutarate <=> 3-Phosphonooxypyruvate + L-Glutamate (R04173, EC 2.6.1.52). Catalysed by phosphoserine aminotransferase: serC (COCOR_03302).
L-Serine <=> L-Cysteine. L-Serine + Hydrogen sulfide <=> L-Cysteine + H2O (R00891, EC 4.2.1.22). Catalysed by cystathionine beta-synthase: cbs1 (COCOR_06049).
L-Serine <=> L-Cystathionine. L-Serine + L-Homocysteine <=> L-Cystathionine + H2O (R01290, EC 4.2.1.22). Catalysed by cystathionine beta-synthase: cbs1.
L-Cystathionine <=> L-Cysteine. L-Cystathionine + H2O <=> L-Cysteine + Ammonia + 2-Oxobutanoate (R01001, EC 4.4.1.1). Catalysed by cystathionine gamma-lyase: metB1 (COCOR_06056).
L-Homocysteine <=> L-Methionine. 5-Methyltetrahydrofolate + L-Homocysteine <=> Tetrahydrofolate + L-Methionine (R00946, EC 2.1.1.13). Catalysed by 5-methyltetrahydrofolate--homocysteine methyltransferase: metH (COCOR_01995).
2-Oxo-5-methylthiopentanoic acid <=> Homomethionine. 2-Oxo-5-methylthiopentanoic acid + L-Amino acid <=> Homomethionine + 2-Oxo acid (R08622, EC 2.6.1.-). Catalysed by branched-chain amino acid aminotransferase: ilvE.
D-Glycerate <=> 2-Phospho-D-glycerate. D-Glycerate + ATP <=> 2-Phospho-D-glycerate + ADP (R08572, EC 2.7.1.165). Catalysed by glycerate 2-kinase: glxK (COCOR_06066).
2-Phospho-D-glycerate <=> Phosphoenolpyruvate. 2-Phospho-D-glycerate <=> Phosphoenolpyruvate + H2O (R00658, EC 4.2.1.11). Catalysed by enolase 1/2/3: eno (COCOR_03326).
2-Phospho-D-glycerate <=> 3-Phospho-D-glycerate (R01518, EC 5.4.2.11). Catalysed by 2,3-bisphosphoglycerate-dependent phosphoglycerate mutase: gpmA (COCOR_02056); 2,3-bisphosphoglycerate-dependent phosphoglycerate mutase: cobC (COCOR_06767).
Ammonia <=> L-Glutamine. L-Glutamine + H2O <=> L-Glutamate + Ammonia (R00256, EC 3.5.1.2, 6.3.5.5). Catalysed by glutaminase: glsA2 (COCOR_03648), glsA (COCOR_04053); carbamoyl-phosphate synthase large subunit: carB; carbamoyl-phosphate synthase small subunit: carA.
L-Proline <=> (S)-1-Pyrroline-5-carboxylate. L-Proline + NAD+ <=> (S)-1-Pyrroline-5-carboxylate + NADH + H+ (R01248, EC 1.5.1.2). Catalysed by pyrroline-5-carboxylate reductase: proC (COCOR_04897).
L-Proline <=> (S)-1-Pyrroline-5-carboxylate. L-Proline + NADP+ <=> (S)-1-Pyrroline-5-carboxylate + NADPH + H+ (R01251, EC 1.5.1.2). Catalysed by pyrroline-5-carboxylate reductase: proC.
L-Proline <=> (S)-1-Pyrroline-5-carboxylate. L-Proline + Quinone <=> (S)-1-Pyrroline-5-carboxylate + Hydroquinone (R01253, EC 1.5.5.2). Catalysed by proline dehydrogenase: putA (COCOR_07996).
ATP + Glycerol <=> ADP + sn-Glycerol 3-phosphate (R00847, EC 2.7.1.30). Catalysed by glycerol kinase: glpK (COCOR_07368).
Links D-Glyceraldehyde and D-Glycerate. D-Glyceraldehyde + NAD+ + H2O <=> D-Glycerate + NADH + H+ (R01752, EC 1.2.1.3). Catalysed by aldehyde dehydrogenase (NAD+): alkH, alkH1, ywdH, dhaS.
Links Triacylglycerol and 1,2-Diacyl-sn-glycerol. Triacylglycerol + H2O <=> 1,2-Diacyl-sn-glycerol + Fatty acid (R02250, EC 3.1.1.3). Catalysed by triacylglycerol lipase: COCOR_02115, lip (COCOR_05273).
CDP-diacylglycerol <=> Phosphatidylserine. CDP-diacylglycerol + L-Serine <=> CMP + Phosphatidylserine (R01800, EC 2.7.8.8). Catalysed by CDP-diacylglycerol---serine O-phosphatidyltransferase: pssA (COCOR_01339), pssA1 (COCOR_05165).
Phosphatidylserine <=> Phosphatidylethanolamine. Phosphatidylserine <=> Phosphatidylethanolamine + CO2 (R02055, EC 4.1.1.65). Catalysed by phosphatidylserine decarboxylase: psd (COCOR_04280).
Phosphatidylethanolamine <=> Phosphatidate. Phosphatidylethanolamine + H2O <=> Ethanolamine + Phosphatidate (R02051, EC 3.1.4.4). Catalysed by phospholipase D1/2: cls4 (COCOR_07344).
Phosphatidate <=> CDP-diacylglycerol. CTP + Phosphatidate <=> Diphosphate + CDP-diacylglycerol (R01799, EC 2.7.7.41). Catalysed by phosphatidate cytidylyltransferase: cdsA (COCOR_05534).
Phosphatidylcholine <=> Phosphatidate. Phosphatidylcholine + H2O <=> Phosphatidate + Choline (R01310, EC 3.1.4.4). Catalysed by phospholipase D1/2: cls4.
Phosphatidate <=> 1-Acyl-sn-glycerol 3-phosphate. Phosphatidate + CoA <=> 1-Acyl-sn-glycerol 3-phosphate + Acyl-CoA (R02241, EC 2.3.1.51). Catalysed by 1-acyl-sn-glycerol-3-phosphate acyltransferase: plsC (COCOR_00909), plsC1 (COCOR_02898), plsC2 (COCOR_03074), plsC3 (COCOR_03963), plsC4 (COCOR_06071), aas (COCOR_06552).
1,2-Diacyl-sn-glycerol <=> Phosphatidate. ATP + 1,2-Diacyl-sn-glycerol <=> ADP + Phosphatidate (R02240, EC 2.7.1.107). Catalysed by diacylglycerol kinase (ATP): COCOR_05248.
Links Triacylglycerol and 1,2-Diacyl-sn-glycerol. Triacylglycerol + CoA <=> 1,2-Diacyl-sn-glycerol + Acyl-CoA (R02251, EC 2.3.1.20). Catalysed by wax synthase / diacylglycerol O-acyltransferase: COCOR_01083.
ADP <=> ATP. ATP + NDP <=> ADP + Nucleoside triphosphate (R00331, EC 2.7.4.6). Catalysed by nucleoside-diphosphate kinase: ndk (COCOR_04497).
S-Adenosylmethioninamine + Putrescine <=> Spermidine. S-Adenosylmethioninamine + Putrescine <=> 5'-Methylthioadenosine + Spermidine (R01920, EC 2.5.1.16). Catalysed by spermidine synthase: speE1 (COCOR_01134), speE2 (COCOR_02369), speE (COCOR_05804).
sn-Glycerol 3-phosphate <=> Glycerone phosphate. sn-Glycerol 3-phosphate + NAD+ <=> Glycerone phosphate + NADH + H+ (R00842, EC 1.1.1.94). Catalysed by glycerol-3-phosphate dehydrogenase (NAD(P)+): gpsA (COCOR_01244).
sn-Glycerol 3-phosphate <=> Glycerone phosphate. sn-Glycerol 3-phosphate + NADP+ <=> Glycerone phosphate + NADPH + H+ (R00844, EC 1.1.1.94). Catalysed by glycerol-3-phosphate dehydrogenase (NAD(P)+): gpsA.
sn-Glycerol 3-phosphate <=> Glycerone phosphate. sn-Glycerol 3-phosphate + FAD <=> Glycerone phosphate + FADH2 (R00848, EC 1.1.5.3). Catalysed by glycerol-3-phosphate dehydrogenase: glpD (COCOR_00125).
sn-Glycerol 3-phosphate <=> 1-Acyl-sn-glycerol 3-phosphate. sn-Glycerol 3-phosphate + Acyl-CoA <=> 1-Acyl-sn-glycerol 3-phosphate + CoA (R00851, EC 2.3.1.15). Catalysed by glycerol-3-phosphate O-acyltransferase: plsB (COCOR_03032); glycerol-3-phosphate O-acyltransferase / dihydroxyacetone phosphate acyltransferase: COCOR_06255.
sn-Glycerol 3-phosphate <=> 1-Acyl-sn-glycerol 3-phosphate. Acyl phosphate + sn-Glycerol 3-phosphate <=> 1-Acyl-sn-glycerol 3-phosphate + Orthophosphate (R12241, EC 2.3.1.275). Catalysed by acyl phosphate:glycerol-3-phosphate acyltransferase: plsY (COCOR_01357).
D-Ribulose 5-phosphate <=> D-Xylulose 5-phosphate (R01529, EC 5.1.3.1). Catalysed by ribulose-phosphate 3-epimerase: rpe (COCOR_06911).
